Tyrosine Biosynthesis (PW300311)

Organism: Acinetobacter baumannii AB307-0294
Category: Metabolic
Propagated by homology from PW000806

Description
Tyrosine is one of the amino acid used in protein synthesis. The tyrosine biosynthesis pathways is connected with the chorismate biosynthesis pathway. Chorismate biosynthesis produce the chorismate, which can further be converted to prephenate by T-protein. Combined with cofactor, NAD, prephenate has been further converted to 4-Hydroxyphenylpyruvic acid by T-protein with generated NADH and carbon dioxide. Tyrosine aminotransferase catalyzes 4-Hydroxyphenylpyruvic acid to tyrosine, and also converts glutamic acid to oxoglutaric acid. Tyrosine will be further catalyzed into various molecules such as 2-iminoacetate, p-Cresol, 5'Deoxyadenosine and L-Methionine; or it will be exported from cell via the lysine exporter.